AGORA2 Fusobacterium sp 4 8: Pyrimidine synthesis
Organism: Fusobacterium sp 4 8
8 reactions and 15 genes.

- 2 ATP + L-glutamine + H2O + Bicarbonate -> 2 ADP + Carbamoyl phosphate + L-glutamate + 2 H+ + phosphate in the cytosol. Carbamoyl-Phosphate Synthase (Glutamine-Hydrolysing) (EC 6.3.5.5), encoded by 469607.3.1748_1.peg or 469607.3.1749_4.peg. Rhea 18636; KEGG R00575; MetaNetX MNXR96485.
- L-aspartate + Carbamoyl phosphate -> N-Carbamoyl-L-aspartate + H+ + phosphate in the cytosol. aspartate carbamoyltransferase (EC 2.1.3.2), encoded by 469607.3.1751_5.peg. Rhea 20016; KEGG R01397; MetaNetX MNXR96080.
- (S)-dihydroorotate + H2O <-> N-Carbamoyl-L-aspartate + H+ in the cytosol. Dihydroorotase (EC 3.5.2.3), encoded by 469607.3.1750_6.peg. Rhea 24299; KEGG R01993; MetaNetX MNXR97428.
- ATP + L-glutamine + H2O + UTP -> ADP + CTP + L-glutamate + 2 H+ + phosphate in the cytosol. CTP Synthase (Glutamine) (EC 6.3.4.2), no gene assigned. Rhea 26429; KEGG R00573; MetaNetX MNXR96945.
- (S)-dihydroorotate + O2 -> Hydrogen peroxide + Orotate in the cytosol. (S)-Dihydroorotateoxygen oxidoreductase (EC 1.3.3.1), encoded by 469607.5.peg.1748 and 469607.5.peg.1747. MetaNetX MNXR1569.
- Orotate + 5-Phospho-alpha-D-ribose 1-diphosphate -> Orotidine 5-phosphate + Diphosphate in the cytosol. Orotidine-5-phosphate pyrophosphate phosphoribosyltransferase (EC 2.4.2.10), encoded by 469607.3.1742_13.peg. MetaNetX MNXR69599.
- H+ + Orotidine 5-phosphate -> CO2 + UMP in the cytosol. Orotidine-5-Phosphate Decarboxylase (EC 4.1.1.23), encoded by 469607.3.1744_14.peg. Rhea 11599; KEGG R00965; MetaNetX MNXR102190.
- alpha-D-Ribose 5-phosphate + uracil <-> H2O + Pseudouridine 5-phosphate in the cytosol. yUMP synthetase (EC 4.2.1.70), encoded by (469607.5.peg.1960 and 469607.5.peg.1232) or ((469607.5.peg.914 or 469607.5.peg.877) and (469607.5.peg.1244 or 469607.5.peg.1716) and 469607.5.peg.989). MetaNetX MNXR70083.

Genes: 469607.3.1751_5.peg, 469607.3.1748_1.peg, 469607.3.1749_4.peg, 469607.5.peg.1748, 469607.5.peg.1747, 469607.3.1750_6.peg, 469607.3.1744_14.peg, 469607.3.1742_13.peg, 469607.5.peg.1960, 469607.5.peg.1232, 469607.5.peg.914, 469607.5.peg.877, 469607.5.peg.1244, 469607.5.peg.1716, 469607.5.peg.989